One subsystem of Acidaminococcus fermentans DSM 20731 (complicatedZ/CGP), a genome-scale metabolic model of Acidaminococcus fermentans DSM 20731: 16 reactions and 12 genes.
The model file names no subsystems; reactions are grouped by the subsystem or pathway that their identifiers have in BiGG, VMH, KEGG or MetaCyc, so a group may be only a fragment of its pathway.

- Benzaldehyde + Water + Nicotinamide adenine dinucleotide phosphate → benzoate + 2 proton + Nicotinamide adenine dinucleotide phosphate - reduced in the cytosol. benzaldehyde:NADP+ oxidoreductase, encoded by WP_004638522.1.
- benzoate + 2 proton + Nicotinamide adenine dinucleotide phosphate - reduced → Benzaldehyde + Water + Nicotinamide adenine dinucleotide phosphate in the cytosol. benzaldehyde:NADP+ oxidoreductase, encoded by WP_004638522.1.
- Benzaldehyde + proton + Nicotinamide adenine dinucleotide - reduced → Hydroxymethylbenzene|Phenylcarbinol|Phenylmethanol|Benzenemethanol|alpha-Hydroxytoluene|Benzyl alcohol + Nicotinamide adenine dinucleotide in the cytosol. Benzyl alcohol:NAD+ oxidoreductase, encoded by WP_005686583.1.
- Hydroxymethylbenzene|Phenylcarbinol|Phenylmethanol|Benzenemethanol|alpha-Hydroxytoluene|Benzyl alcohol + Nicotinamide adenine dinucleotide → Benzaldehyde + proton + Nicotinamide adenine dinucleotide - reduced in the cytosol. Benzyl alcohol:NAD+ oxidoreductase, encoded by WP_005686583.1.
- Hydroxymethylbenzene|Phenylcarbinol|Phenylmethanol|Benzenemethanol|alpha-Hydroxytoluene|Benzyl alcohol + Oxidized ferredoxin + Water → Reduced ferredoxin + O2 + Toluene in the cytosol. toluene, ferredoxin:oxygen oxidoreductase, encoded by WP_004638589.1 or WP_042874963.1.
- Reduced ferredoxin + O2 + Toluene → Hydroxymethylbenzene|Phenylcarbinol|Phenylmethanol|Benzenemethanol|alpha-Hydroxytoluene|Benzyl alcohol + Oxidized ferredoxin + Water in the cytosol. toluene, ferredoxin:oxygen oxidoreductase, encoded by WP_004638589.1 or WP_042874963.1.
- 4-Methylmuconolactone → 3-Methylmuconolactone in the cytosol. 4-Carboxymethyl-4-methylbut-2-en-1,4-olide methylmutase, encoded by WP_005086095.1.
- 3-Methylmuconolactone → 4-Methylmuconolactone in the cytosol. 4-Carboxymethyl-4-methylbut-2-en-1,4-olide methylmutase, encoded by WP_005086095.1.
- 4-Sulfobenzaldehyde + Water + Nicotinamide adenine dinucleotide → 4-Sulfobenzoate + 2 proton + Nicotinamide adenine dinucleotide - reduced in the cytosol. 4-formylbenzenesulfonate:NAD+ oxidoreductase, encoded by WP_004638284.1.
- 4-Sulfobenzoate + 2 proton + Nicotinamide adenine dinucleotide - reduced → 4-Sulfobenzaldehyde + Water + Nicotinamide adenine dinucleotide in the cytosol. 4-formylbenzenesulfonate:NAD+ oxidoreductase, encoded by WP_004638284.1.
- 4-Methylcatechol + O2 → 3-Methyl-cis,cis-muconate + 2 proton in the cytosol. 4-Methylcatechol:oxygen 1,2-oxidoreductase(decyclizing), encoded by WP_021440206.1 or K685_RS0125995.
- 3-Methyl-cis,cis-muconate + 2 proton → 4-Methylcatechol + O2 in the cytosol. 4-Methylcatechol:oxygen 1,2-oxidoreductase(decyclizing), encoded by WP_021440206.1 or K685_RS0125995.
- 3-Hydroxybenzaldehyde + Water + Nicotinamide adenine dinucleotide phosphate → 3-Hydroxybenzoate + 2 proton + Nicotinamide adenine dinucleotide phosphate - reduced in the cytosol. 3-hydroxybenzaldehyde:NADP+ oxidoreductase, encoded by WP_004638522.1.
- 3-Hydroxybenzoate + 2 proton + Nicotinamide adenine dinucleotide phosphate - reduced → 3-Hydroxybenzaldehyde + Water + Nicotinamide adenine dinucleotide phosphate in the cytosol. 3-hydroxybenzaldehyde:NADP+ oxidoreductase, encoded by WP_004638522.1.
- (Hydroxymethylphenyl)succinyl-CoA + Nicotinamide adenine dinucleotide → Benzoylsuccinyl-CoA + proton + Nicotinamide adenine dinucleotide - reduced in the cytosol. (3S)-3-Hydroxyacyl-CoA:NAD+ oxidoreductase, encoded by WP_004640697.1 or HMPREF0015_RS02575 or HMPREF0015_RS07135 or HMPREF0015_RS13115.
- Benzoylsuccinyl-CoA + proton + Nicotinamide adenine dinucleotide - reduced → (Hydroxymethylphenyl)succinyl-CoA + Nicotinamide adenine dinucleotide in the cytosol. (3S)-3-Hydroxyacyl-CoA:NAD+ oxidoreductase, encoded by WP_004640697.1 or HMPREF0015_RS02575 or HMPREF0015_RS07135 or HMPREF0015_RS13115.

Genes: WP_004638522.1, WP_005686583.1, WP_005086095.1, WP_004638284.1, WP_021440206.1, K685_RS0125995, WP_004640697.1, HMPREF0015_RS02575, HMPREF0015_RS07135, HMPREF0015_RS13115, WP_004638589.1, WP_042874963.1

Subsystem: Toluene degradation